output_orthofinder_from_IAI1 (PaulineGHG/aucomana): allantoin degradation IV (anaerobic)
Organism: an organism or community that the file does not name
3 reactions and 6 genes.

reaction | equation | compartment | EC | gene rule | PMID
R165-RXN: ureidoglycolate dehydrogenase | (S)-ureidoglycolate + NAD(P)+ -> N-carbamoyl-2-oxoglycine + NAD(P)H + H+ | cytosol | - | EC042_0560 | -
RXN-14196: putative carbamate kinase | carbamate + ATP <-> carbamoyl phosphate + ADP | cytosol | - | (EC042_3085) or (EC042_0358) or (EC042_0035) or (EC042_0564) or (EC042_0034) | -
RXN0-7024: ureidoglycolate dehydrogenase | (S)-ureidoglycolate + NAD+ -> N-carbamoyl-2-oxoglycine + NADH + H+ | cytosol | - | EC042_0560 | -